# beta-Alanine metabolism - Salmonella enterica subsp. enterica serovar Dublin
KEGG pathway sed00410
Organism: Salmonella enterica subsp. enterica serovar Dublin (Prokaryotes > Bacteria > Enterobacteria > Salmonella)
Derived from the reference map by orthology, which does not show that the pathway is active here.
Class: Metabolism > Metabolism of other amino acids

[Reactions]
Propenoyl-CoA <=> 3-Hydroxypropionyl-CoA. 3-Hydroxypropionyl-CoA <=> Propenoyl-CoA + H2O (R03045, EC 4.2.1.17). Catalysed by 3-hydroxyacyl-CoA dehydrogenase / enoyl-CoA hydratase / 3-hydroxybutyryl-CoA epimerase: fadJ (SeD_A2742); 3-hydroxyacyl-CoA dehydrogenase / enoyl-CoA hydratase / 3-hydroxybutyryl-CoA epimerase / enoyl-CoA isomerase: fadB (SeD_A4369).
beta-Alanine => Pantothenate. ATP + (R)-Pantoate + beta-Alanine <=> AMP + Diphosphate + Pantothenate (R02473, EC 6.3.2.1). Catalysed by pantoate--beta-alanine ligase: panC (SeD_A0197).
L-Aspartate => beta-Alanine. L-Aspartate <=> beta-Alanine + CO2 (R00489, EC 4.1.1.11). Catalysed by aspartate 1-decarboxylase: panD (SeD_A0196).
5,6-Dihydrouracil <=> Uracil. 5,6-Dihydrouracil + NAD+ <=> Uracil + NADH + H+ (R00977, EC 1.3.1.1). Catalysed by dihydropyrimidine dehydrogenase (NAD+) subunit PreT: SeD_A2533; dihydropyrimidine dehydrogenase (NAD+) subunit PreA: SeD_A2534.
4-Aminobutyraldehyde => 4-Aminobutanoate. 4-Aminobutyraldehyde + NAD+ + H2O <=> 4-Aminobutanoate + NADH + H+ (R02549, EC 1.2.1.19). Catalysed by aminobutyraldehyde dehydrogenase: SeD_A1744.
